Purine metabolism - Ralstonia solanacearum CFBP2957
KEGG pathway rsc00230
Organism: Ralstonia solanacearum CFBP2957 (Prokaryotes > Bacteria > Betaproteobacteria > Ralstonia)
Projected from a reference pathway through KEGG orthologs, so not all of it need apply to this organism.
Class: Metabolism > Nucleotide metabolism

De novo purine biosynthesis, PRPP + glutamine => IMP (module M00048, complete in this genome)
1) 5-Phospho-alpha-D-ribose 1-diphosphate + L-Glutamine => 5-Phosphoribosylamine. 5-Phosphoribosylamine + Diphosphate + L-Glutamate <=> L-Glutamine + 5-Phospho-alpha-D-ribose 1-diphosphate + H2O (R01072, EC 2.4.2.14). Catalysed by amidophosphoribosyltransferase: purF (RCFBP_11410).
2) 5-Phosphoribosylamine => 5'-Phosphoribosylglycinamide. ATP + 5-Phosphoribosylamine + Glycine <=> ADP + Orthophosphate + 5'-Phosphoribosylglycinamide (R04144, EC 6.3.4.13). Catalysed by phosphoribosylamine---glycine ligase: purD (RCFBP_11205).
3) 5'-Phosphoribosylglycinamide => 5'-Phosphoribosyl-N-formylglycinamide. 10-Formyltetrahydrofolate + 5'-Phosphoribosylglycinamide <=> Tetrahydrofolate + 5'-Phosphoribosyl-N-formylglycinamide (R04325, EC 2.1.2.2). Catalysed by phosphoribosylglycinamide formyltransferase 1: purN (RCFBP_10972).
4) 5'-Phosphoribosyl-N-formylglycinamide => 2-(Formamido)-N1-(5'-phosphoribosyl)acetamidine. ATP + 5'-Phosphoribosyl-N-formylglycinamide + L-Glutamine + H2O <=> ADP + Orthophosphate + 2-(Formamido)-N1-(5'-phosphoribosyl)acetamidine + L-Glutamate (R04463, EC 6.3.5.3). Catalysed by phosphoribosylformylglycinamidine synthase: purL (RCFBP_11680).
5) 2-(Formamido)-N1-(5'-phosphoribosyl)acetamidine => Aminoimidazole ribotide. ATP + 2-(Formamido)-N1-(5'-phosphoribosyl)acetamidine <=> ADP + Orthophosphate + Aminoimidazole ribotide (R04208, EC 6.3.3.1). Catalysed by phosphoribosylformylglycinamidine cyclo-ligase: purM (RCFBP_10824).
6) Aminoimidazole ribotide => 5-Carboxyamino-1-(5-phospho-D-ribosyl)imidazole. ATP + Aminoimidazole ribotide + HCO3- <=> ADP + Orthophosphate + 5-Carboxyamino-1-(5-phospho-D-ribosyl)imidazole (R07404, EC 6.3.4.18). Catalysed by 5-(carboxyamino)imidazole ribonucleotide synthase: purK (RCFBP_20898).
7) 5-Carboxyamino-1-(5-phospho-D-ribosyl)imidazole <=> 1-(5-Phospho-D-ribosyl)-5-amino-4-imidazolecarboxylate (R07405, EC 5.4.99.18). Catalysed by 5-(carboxyamino)imidazole ribonucleotide mutase: purE (RCFBP_20899).
8) 1-(5-Phospho-D-ribosyl)-5-amino-4-imidazolecarboxylate <=> 1-(5'-Phosphoribosyl)-5-amino-4-(N-succinocarboxamide)-imidazole. ATP + 1-(5-Phospho-D-ribosyl)-5-amino-4-imidazolecarboxylate + L-Aspartate <=> ADP + Orthophosphate + 1-(5'-Phosphoribosyl)-5-amino-4-(N-succinocarboxamide)-imidazole (R04591, EC 6.3.2.6). Catalysed by phosphoribosylaminoimidazole-succinocarboxamide synthase: purC (RCFBP_20900).
9) 1-(5'-Phosphoribosyl)-5-amino-4-(N-succinocarboxamide)-imidazole <=> 1-(5'-Phosphoribosyl)-5-amino-4-imidazolecarboxamide. 1-(5'-Phosphoribosyl)-5-amino-4-(N-succinocarboxamide)-imidazole <=> Fumarate + 1-(5'-Phosphoribosyl)-5-amino-4-imidazolecarboxamide (R04559, EC 4.3.2.2). Catalysed by adenylosuccinate lyase: purB (RCFBP_10730).
10) 1-(5'-Phosphoribosyl)-5-amino-4-imidazolecarboxamide => 1-(5'-Phosphoribosyl)-5-formamido-4-imidazolecarboxamide. 10-Formyltetrahydrofolate + 1-(5'-Phosphoribosyl)-5-amino-4-imidazolecarboxamide <=> Tetrahydrofolate + 1-(5'-Phosphoribosyl)-5-formamido-4-imidazolecarboxamide (R04560, EC 2.1.2.3). Catalysed by phosphoribosylaminoimidazolecarboxamide formyltransferase / IMP cyclohydrolase: purH (RCFBP_20977).
11) 1-(5'-Phosphoribosyl)-5-formamido-4-imidazolecarboxamide <=> IMP. IMP + H2O <=> 1-(5'-Phosphoribosyl)-5-formamido-4-imidazolecarboxamide (R01127, EC 3.5.4.10). Catalysed by phosphoribosylaminoimidazolecarboxamide formyltransferase / IMP cyclohydrolase: purH.

Purine degradation, xanthine => urea (module M00546, complete in this genome)
1) Xanthine => Urate. Xanthine + NAD+ + H2O <=> Urate + NADH + H+ (R02103, EC 1.17.1.4). Catalysed by xanthine dehydrogenase small subunit: xdhA (RCFBP_11294); xanthine dehydrogenase large subunit: xdhB (RCFBP_11293).
2) Urate => 5-Hydroxyisourate. Urate + NADH + H+ + Oxygen <=> 5-Hydroxyisourate + NAD+ + H2O (R09514, EC 1.14.13.113). Catalysed by FAD-dependent urate hydroxylase: RCFBP_11451.
3) 5-Hydroxyisourate => 5-Hydroxy-2-oxo-4-ureido-2,5-dihydro-1H-imidazole-5-carboxylate. 5-Hydroxyisourate + H2O <=> 5-Hydroxy-2-oxo-4-ureido-2,5-dihydro-1H-imidazole-5-carboxylate (R06601, EC 3.5.2.17). Catalysed by 5-hydroxyisourate hydrolase: RCFBP_11278.
4) 5-Hydroxy-2-oxo-4-ureido-2,5-dihydro-1H-imidazole-5-carboxylate => (S)-Allantoin. 5-Hydroxy-2-oxo-4-ureido-2,5-dihydro-1H-imidazole-5-carboxylate <=> (S)-Allantoin + CO2 (R06604, EC 4.1.1.97). Catalysed by 2-oxo-4-hydroxy-4-carboxy-5-ureidoimidazoline decarboxylase: RCFBP_11273.
5) (S)-Allantoin <=> Allantoate. (S)-Allantoin + H2O <=> Allantoate (R02425, EC 3.5.2.5). Catalysed by allantoinase: putative Polysaccharide deacetylase (RCFBP_11274).
6) Allantoate <=> Urea. Allantoate + H2O <=> (S)-Ureidoglycolate + Urea (R02422, EC 3.5.3.4). Catalysed by allantoicase: alc (RCFBP_10205).

Adenine ribonucleotide degradation, AMP => Urate (module M00958, complete in this genome)
1) AMP => IMP. Reaction R00181. No gene is listed for this step.
2) IMP => Inosine. IMP + H2O <=> Inosine + Orthophosphate (R01126, EC 3.1.3.5). Catalysed by 5'/3'-nucleotidase: surE (RCFBP_20229).
3) From the substrate of step 1: AMP => Adenosine. AMP + H2O <=> Adenosine + Orthophosphate (R00183, EC 3.1.3.5). Catalysed by 5'/3'-nucleotidase: surE.
4) Adenosine => Inosine. Adenosine + H2O <=> Inosine + Ammonia (R01560, EC 3.5.4.4). Catalysed by purine-nucleoside/S-methyl-5'-thioadenosine phosphorylase / adenosine deaminase: RCFBP_11637.
5) Inosine <=> Hypoxanthine. Inosine + Orthophosphate <=> Hypoxanthine + alpha-D-Ribose 1-phosphate (R01863, EC 2.4.2.1). Catalysed by purine-nucleoside/S-methyl-5'-thioadenosine phosphorylase / adenosine deaminase: RCFBP_11637; purine/pyrimidine-nucleoside phosphorylase: RCFBP_10846.
6) Hypoxanthine => Xanthine. Hypoxanthine + NAD+ + H2O <=> Xanthine + NADH + H+ (R01768, EC 1.17.1.4). Catalysed by xanthine dehydrogenase small subunit: xdhA; xanthine dehydrogenase large subunit: xdhB.
7) Xanthine => Urate. Reaction R02103 (xdhA, xdhB), as in step 1 of module M00546.

Guanine ribonucleotide biosynthesis, IMP => GDP,GTP (module M00050, complete in this genome)
1) IMP => Xanthosine 5'-phosphate. IMP + NAD+ + H2O <=> Xanthosine 5'-phosphate + NADH + H+ (R01130, EC 1.1.1.205). Catalysed by IMP dehydrogenase: guaB (RCFBP_20004).
2) Xanthosine 5'-phosphate => GMP. ATP + Xanthosine 5'-phosphate + Ammonia <=> AMP + Diphosphate + GMP (R01230, EC 6.3.5.2). Catalysed by GMP synthase (glutamine-hydrolysing): guaA (RCFBP_20002), RCFBP_20275. Alternatively: ATP + Xanthosine 5'-phosphate + L-Glutamine + H2O <=> AMP + Diphosphate + GMP + L-Glutamate (R01231, EC 6.3.5.2). Catalysed by GMP synthase (glutamine-hydrolysing): guaA, RCFBP_20275.
3) GMP <=> GDP. ATP + GMP <=> ADP + GDP (R00332, EC 2.7.4.8). Catalysed by guanylate kinase: gmk (RCFBP_11259).
4) GDP <=> GTP. ATP + GDP <=> ADP + GTP (R00330, EC 2.7.4.6). Catalysed by nucleoside-diphosphate kinase: ndk (RCFBP_20222).

Adenine ribonucleotide biosynthesis, IMP => ADP,ATP (module M00049, complete in this genome)
1) IMP => N6-(1,2-Dicarboxyethyl)-AMP. GTP + IMP + L-Aspartate <=> GDP + Orthophosphate + N6-(1,2-Dicarboxyethyl)-AMP (R01135, EC 6.3.4.4). Catalysed by adenylosuccinate synthase: purA (RCFBP_20207).
2) N6-(1,2-Dicarboxyethyl)-AMP => AMP. N6-(1,2-Dicarboxyethyl)-AMP <=> Fumarate + AMP (R01083, EC 4.3.2.2). Catalysed by adenylosuccinate lyase: purB.
3) AMP <=> ADP. ATP + AMP <=> 2 ADP (R00127, EC 2.7.4.3). Catalysed by adenylate kinase: adk (RCFBP_10862).
4) ADP <=> ATP. ATP + NDP <=> ADP + Nucleoside triphosphate (R00331, EC 2.7.4.6). Catalysed by nucleoside-diphosphate kinase: ndk.

Deoxyribonucleotide biosynthesis, ADP/GDP/CDP/UDP => dATP/dGTP/dCTP/dUTP (module M00053, complete in this genome)
1) ADP => dADP. dADP + Thioredoxin disulfide + H2O <=> Thioredoxin + ADP (R02017, EC 1.17.4.1). Catalysed by ribonucleoside-diphosphate reductase alpha chain: nrdA (RCFBP_10655); ribonucleoside-diphosphate reductase beta chain: nrdB (RCFBP_10656).
2) dADP <=> dATP. ATP + dADP <=> ADP + dATP (R01137, EC 2.7.4.6). Catalysed by nucleoside-diphosphate kinase: ndk.
3) New starting compound: GDP => dGDP. dGDP + Thioredoxin disulfide + H2O <=> GDP + Thioredoxin (R02019, EC 1.17.4.1). Catalysed by ribonucleoside-diphosphate reductase alpha chain: nrdA; ribonucleoside-diphosphate reductase beta chain: nrdB.
4) dGDP <=> dGTP. ATP + dGDP <=> ADP + dGTP (R01857, EC 2.7.4.6). Catalysed by nucleoside-diphosphate kinase: ndk.
5) New starting compound: CDP => dCDP. dCDP + Thioredoxin disulfide + H2O <=> Thioredoxin + CDP (R02024, EC 1.17.4.1). Catalysed by ribonucleoside-diphosphate reductase alpha chain: nrdA; ribonucleoside-diphosphate reductase beta chain: nrdB.
6) dCDP => dCTP. ATP + dCDP <=> ADP + dCTP (R02326, EC 2.7.4.6). Catalysed by nucleoside-diphosphate kinase: ndk.
7) New starting compound: UDP => dUDP. dUDP + Thioredoxin disulfide + H2O <=> Thioredoxin + UDP (R02018, EC 1.17.4.1). Catalysed by ribonucleoside-diphosphate reductase alpha chain: nrdA; ribonucleoside-diphosphate reductase beta chain: nrdB.
8) dUDP => dUTP. ATP + dUDP <=> ADP + dUTP (R02331, EC 2.7.4.6). Catalysed by nucleoside-diphosphate kinase: ndk.

Guanine ribonucleotide degradation, GMP => Urate (module M00959, complete in this genome)
1) GMP => Guanosine. GMP + H2O <=> Guanosine + Orthophosphate (R01227, EC 3.1.3.5). Catalysed by 5'/3'-nucleotidase: surE.
2) Guanosine <=> Guanine. Guanosine + Orthophosphate <=> Guanine + alpha-D-Ribose 1-phosphate (R02147, EC 2.4.2.1). Catalysed by purine-nucleoside/S-methyl-5'-thioadenosine phosphorylase / adenosine deaminase: RCFBP_11637; purine/pyrimidine-nucleoside phosphorylase: RCFBP_10846.
3) Guanine => Xanthine. Guanine + H2O <=> Xanthine + Ammonia (R01676, EC 3.5.4.3). Catalysed by guanine deaminase: guaD (RCFBP_11290).
4) Xanthine => Urate. Reaction R02103 (xdhA, xdhB), as in step 1 of module M00546.

Further reactions
D-Ribose 5-phosphate => 5-Phospho-alpha-D-ribose 1-diphosphate. ATP + D-Ribose 5-phosphate <=> AMP + 5-Phospho-alpha-D-ribose 1-diphosphate (R01049, EC 2.7.6.1). Catalysed by ribose-phosphate pyrophosphokinase: prs (RCFBP_21093).
1-(5'-Phosphoribosyl)-5-amino-4-imidazolecarboxamide <=> 5-Amino-4-imidazolecarboxyamide. 1-(5'-Phosphoribosyl)-5-amino-4-imidazolecarboxamide + Diphosphate <=> 5-Amino-4-imidazolecarboxyamide + 5-Phospho-alpha-D-ribose 1-diphosphate (R04378, EC 2.4.2.7). Catalysed by adenine phosphoribosyltransferase: apt (RCFBP_21071).
Adenine => Hypoxanthine. Adenine + H2O <=> Hypoxanthine + Ammonia (R01244, EC 3.5.4.2). Catalysed by adenine deaminase: add (RCFBP_11291).
Hypoxanthine => IMP. IMP + Diphosphate <=> Hypoxanthine + 5-Phospho-alpha-D-ribose 1-diphosphate (R01132, EC 2.4.2.8). Catalysed by hypoxanthine phosphoribosyltransferase: RCFBP_10648.
dAMP <=> dADP. ATP + dAMP <=> ADP + dADP (R01547, EC 2.7.4.3). Catalysed by adenylate kinase: adk.
dAMP <=> Deoxyadenosine. dAMP + H2O <=> Deoxyadenosine + Orthophosphate (R02088, EC 3.1.3.5, 3.1.3.89). Catalysed by 5'/3'-nucleotidase: surE; 5'-nucleotidase: RCFBP_20376.
AMP <=> Adenine. AMP + Diphosphate <=> Adenine + 5-Phospho-alpha-D-ribose 1-diphosphate (R00190, EC 2.4.2.7). Catalysed by adenine phosphoribosyltransferase: apt.
Adenosine <=> AMP. ATP + Adenosine <=> ADP + AMP (R00185, EC 2.7.1.20). Catalysed by adenosine kinase: RCFBP_10670.
Adenosine <=> Adenine. Adenosine + Orthophosphate <=> Adenine + alpha-D-Ribose 1-phosphate (R01561, EC 2.4.2.1). Catalysed by purine-nucleoside/S-methyl-5'-thioadenosine phosphorylase / adenosine deaminase: RCFBP_11637; purine/pyrimidine-nucleoside phosphorylase: RCFBP_10846.
Xanthine => Xanthosine 5'-phosphate. Xanthosine 5'-phosphate + Diphosphate <=> Xanthine + 5-Phospho-alpha-D-ribose 1-diphosphate (R02142, EC 2.4.2.8). Catalysed by hypoxanthine phosphoribosyltransferase: RCFBP_10648.
Xanthosine 5'-phosphate => Xanthosine. Xanthosine 5'-phosphate + H2O <=> Xanthosine + Orthophosphate (R02719, EC 3.1.3.5). Catalysed by 5'/3'-nucleotidase: surE.
Xanthosine <=> Xanthine. Xanthosine + Orthophosphate <=> Xanthine + alpha-D-Ribose 1-phosphate (R02297, EC 2.4.2.1). Catalysed by purine/pyrimidine-nucleoside phosphorylase: RCFBP_10846.
(S)-Ureidoglycolate <=> Urea + Glyoxylate. (S)-Ureidoglycolate <=> Glyoxylate + Urea (R00776, EC 4.3.2.3). Catalysed by ureidoglycolate lyase: allA (RCFBP_10206).
Urea => HCO3- + Ammonia. Urea + 2 H2O <=> HCO3- + 2 Ammonia (R13420, EC 3.5.1.5). Catalysed by urease subunit alpha: ureC (RCFBP_11356); urease subunit beta: ureB (RCFBP_11355); urease subunit gamma: ureA (RCFBP_11353).
P1,P4-Bis(5'-adenosyl)tetraphosphate => ADP. P1,P4-Bis(5'-adenosyl)tetraphosphate + H2O <=> 2 ADP (R00125, EC 3.6.1.41). Catalysed by bis(5'-nucleosyl)-tetraphosphatase (symmetrical): apaH (RCFBP_20734).
3',5'-Cyclic AMP => AMP. 3',5'-Cyclic AMP + H2O <=> AMP (R00191, EC 3.1.4.53). Catalysed by 3',5'-cyclic-AMP phosphodiesterase: RCFBP_11800.
Guanine => GMP. GMP + Diphosphate <=> Guanine + 5-Phospho-alpha-D-ribose 1-diphosphate (R01229, EC 2.4.2.8). Catalysed by hypoxanthine phosphoribosyltransferase: RCFBP_10648.
dGTP => dGMP. dGTP + H2O <=> dGMP + Diphosphate (R01855, EC 3.6.1.-). Catalysed by XTP/dITP diphosphohydrolase: rdgB (RCFBP_11254).
dGMP <=> Deoxyguanosine. dGMP + H2O <=> Deoxyguanosine + Orthophosphate (R01968, EC 3.1.3.5, 3.1.3.89). Catalysed by 5'/3'-nucleotidase: surE; 5'-nucleotidase: RCFBP_20376.
dGMP <=> dGDP. ATP + dGMP <=> ADP + dGDP (R02090, EC 2.7.4.8). Catalysed by guanylate kinase: gmk.
N6-Succino-2-amino-2'-deoxyadenylate => dZMP. N6-Succino-2-amino-2'-deoxyadenylate <=> dZMP + Fumarate (R12851, EC 4.3.2.2). Catalysed by adenylosuccinate lyase: purB.
dZMP => dZDP. dZMP + ATP <=> dZDP + ADP (R12852, EC 2.7.4.8). Catalysed by guanylate kinase: gmk.
dZDP => dZTP. dZDP + ATP <=> dZTP + ADP (R12853, EC 2.7.4.6). Catalysed by nucleoside-diphosphate kinase: ndk.
dGTP => Deoxyguanosine. dGTP + H2O <=> Deoxyguanosine + Triphosphate (R01856, EC 3.1.5.1). Catalysed by dGTPase: dgt (RCFBP_10482).
GTP => Guanosine 3'-diphosphate 5'-triphosphate. ATP + GTP <=> AMP + Guanosine 3'-diphosphate 5'-triphosphate (R00429, EC 2.7.6.5). Catalysed by GTP pyrophosphokinase: relA (RCFBP_11571); GTP diphosphokinase / guanosine-3',5'-bis(diphosphate) 3'-diphosphatase: RCFBP_11262, RCFBP_10032.
Guanosine 3'-diphosphate 5'-triphosphate <=> Guanosine 3',5'-bis(diphosphate). Guanosine 3'-diphosphate 5'-triphosphate + H2O <=> Guanosine 3',5'-bis(diphosphate) + Orthophosphate (R03409, EC 3.6.1.11, 3.6.1.40). Catalysed by exopolyphosphatase / guanosine-5'-triphosphate,3'-diphosphate pyrophosphatase: ppx (RCFBP_11516).
Guanosine 3',5'-bis(diphosphate) <=> GDP. Guanosine 3',5'-bis(diphosphate) + H2O <=> GDP + Diphosphate (R00336, EC 3.1.7.2). Catalysed by GTP diphosphokinase / guanosine-3',5'-bis(diphosphate) 3'-diphosphatase: RCFBP_11262, RCFBP_10032.
IDP <=> ITP. ATP + IDP <=> ADP + ITP (R00722, EC 2.7.4.6). Catalysed by nucleoside-diphosphate kinase: ndk.
ITP => IMP. ITP + H2O <=> IMP + Diphosphate (R00720, EC 3.6.1.66). Catalysed by XTP/dITP diphosphohydrolase: rdgB.
ADP-ribose => D-Ribose 5-phosphate. ADP-ribose + H2O <=> AMP + D-Ribose 5-phosphate (R01054, EC 3.6.1.13, 3.6.1.-). Catalysed by ADP-ribose diphosphatase: RCFBP_11341.
alpha-D-Ribose 1-phosphate <=> D-Ribose 5-phosphate (R01057, EC 5.4.2.2). Catalysed by phosphomannomutase / phosphoglucomutase: cpsG (RCFBP_20723).
XTP => Xanthosine 5'-phosphate. XTP + H2O <=> Xanthosine 5'-phosphate + Diphosphate (R02720, EC 3.6.1.66). Catalysed by XTP/dITP diphosphohydrolase: rdgB.
dIDP <=> dITP. ATP + dIDP <=> ADP + dITP (R03530, EC 2.7.4.6). Catalysed by nucleoside-diphosphate kinase: ndk.
dITP => 2'-Deoxyinosine 5'-phosphate. dITP + H2O <=> 2'-Deoxyinosine 5'-phosphate + Diphosphate (R03531, EC 3.6.1.66). Catalysed by XTP/dITP diphosphohydrolase: rdgB.
3'-AMP => Adenosine. 3'-AMP + H2O <=> Adenosine + Orthophosphate (R01562, EC 3.1.3.6). Catalysed by 5'/3'-nucleotidase: surE.
Guanosine 3'-phosphate => Guanosine. Guanosine 3'-phosphate + H2O <=> Guanosine + Orthophosphate (R02148, EC 3.1.3.6). Catalysed by 5'/3'-nucleotidase: surE.
Sulfate => Adenylyl sulfate. ATP + Sulfate <=> Diphosphate + Adenylyl sulfate (R00529, EC 2.7.7.4). Catalysed by sulfate adenylyltransferase subunit 1: cysN (RCFBP_11005); sulfate adenylyltransferase subunit 2: cysD (RCFBP_11004).
Adenylyl sulfate => 3'-Phosphoadenylyl sulfate. ATP + Adenylyl sulfate <=> ADP + 3'-Phosphoadenylyl sulfate (R00509, EC 2.7.1.25). Catalysed by adenylylsulfate kinase: cysC (RCFBP_10261).

Modules complete in this genome
De novo purine biosynthesis, PRPP + glutamine => IMP (M00048)
Adenine ribonucleotide biosynthesis, IMP => ADP,ATP (M00049)
Guanine ribonucleotide biosynthesis, IMP => GDP,GTP (M00050)
Deoxyribonucleotide biosynthesis, ADP/GDP/CDP/UDP => dATP/dGTP/dCTP/dUTP (M00053)
PRPP biosynthesis, ribose-5P => PRPP (M00005)
Purine degradation, xanthine => urea (M00546)
Guanine ribonucleotide degradation, GMP => Urate (M00959)
Adenine ribonucleotide degradation, AMP => Urate (M00958)
